Glyoxylate and dicarboxylate metabolism in Escherichia coli 07798
Subsystem of AGORA2 Escherichia coli 07798, a genome-scale metabolic model of Escherichia coli 07798, version 2.01. It holds 17 reactions and 38 genes.

- 2-Hydroxy-3-oxoadipate + CO2 ⇌ 2-Oxoglutarate + glyoxylate + H+ in the cytosol. 2-Hydroxy-3-oxoadipate glyoxylate-lyase (carboxylating), encoded by BE42_RS10060 or WP_001490330.1.
- 2 glyoxylate + H+ → 2-Hydroxy-3-oxopropanoate + CO2 in the cytosol. glyoxalate carboligase (EC 4.1.1.47), encoded by WP_001375055.1 or BE42_RS19875.
- 3-hydroxypyruvate ⇌ 2-Hydroxy-3-oxopropanoate in the cytosol. hydroxypyruvate isomerase (EC 5.3.1.22), encoded by BE42_RS08065 or WP_000943566.1 or BE42_RS19870.
- 2-Hydroxy-3-oxopropanoate + H+ + NADH → D-glycerate + NAD+ in the cytosol. tartronate semialdehyde reductase irreversible, encoded by (WP_000765828.1 or BE42_RS06135 or WP_001350452.1 or BE42_RS19865) or (WP_001350452.1 or BE42_RS19865 or BE42_RS06135 or WP_000765828.1).
- ATP + D-glycerate → D-Glycerate 2-phosphate + ADP + H+ in the cytosol. Glycerate Kinase (EC 2.7.1.165, 2.7.1.31), encoded by BE42_RS13075 or BE42_RS09360.
- 2-Hydroxy-3-oxopropanoate + H+ + NADPH ⇌ D-glycerate + NADP+ in the cytosol. tartronate semialdehyde reductase, NADP (EC 1.1.1.60), encoded by (BE42_RS19865 or WP_001350452.1 or WP_000765828.1 or BE42_RS06135) or (BE42_RS19865 or WP_001350452.1 or BE42_RS06135 or WP_000765828.1).
- glyoxylate + H2O + NAD+ → 2 H+ + NADH + oxalate(2-) in the cytosol. Glyoxylate Oxidase, encoded by WP_001070112.1 or WP_000115911.1 or WP_000153502.1 or WP_001075685.1 or WP_000183974.1.
- CoA + H+ + L-malate ⇌ Acetyl-CoA + glyoxylate + H2O in the cytosol. Glyoxylate synthase, reversible (EC 2.3.3.9), encoded by 1005566.3.3468_45.peg or 1005566.3.4539_44.peg.
- Formate + NAD+ → CO2 + NADH in the cytosol. Formate Dehydrogenase (EC 1.2.1.2), encoded by BE42_RS13775 or (BE42_RS13790 or BE42_RS13785) or BE42_RS13780 or BE42_RS13675 or BE42_RS02500 or BE42_RS02495 or BE42_RS02480.
- glycolaldehyde + H2O + NAD+ ⇌ glycolate + 2 H+ + NADH in the cytosol. Glycolaldehyde dehydrogenase (EC 1.2.1.21), encoded by BE42_RS13995.
- glycolate + O2 → glyoxylate + Hydrogen peroxide in the cytosol. Glycolate oxidase (EC 1.1.3.15), encoded by BE42_RS06875 and unknown gene.
- glycolate + Ubiquinone-8 → glyoxylate + Ubiquinol-8 in the cytosol. Glycolate oxidase (EC 1.1.3.15), encoded by BE42_RS06875 and BE42_RS06885 and BE42_RS06880.
- glycolate + Menaquinone 8 → glyoxylate + Menaquinol 8 in the cytosol. Glycolate oxidase (EC 1.1.3.15), encoded by BE42_RS06885 and BE42_RS06880 and BE42_RS06875.
- 2-Demethylmenaquinone 8 + glycolate → 2-Demethylmenaquinol 8 + glyoxylate in the cytosol. Glycolate oxidase (EC 1.1.3.15), encoded by BE42_RS06875 and BE42_RS06885 and BE42_RS06880.
- H+ + (S)-lactaldehyde + NADH ⇌ (S)-propane-1,2-diol + NAD+ in the cytosol. lacaldehyde reductase (S-propane-1,2-diol forming) (EC 1.1.1.77), encoded by (BE42_RS07785 or WP_024165695.1) or (BE42_RS07785 or WP_024165695.1).
- 2-phosphonatoglycolate(3-) + H2O → glycolate + phosphate in the cytosol. Phosphoglycolate Phosphatase (EC 3.1.3.18), encoded by WP_001031711.1 or BE42_RS05045.
- L-tartrate → H2O + Oxaloacetate in the cytosol. L(+)-tartrate dehydratase (EC 4.2.1.32), encoded by BE42_RS06415 or BE42_RS06420.

Genes: BE42_RS10060, WP_001490330.1, BE42_RS13775, BE42_RS13790, BE42_RS13785, BE42_RS13780, BE42_RS13675, BE42_RS02500, BE42_RS02495, BE42_RS02480, BE42_RS13995, WP_001375055.1, BE42_RS19875, WP_001070112.1, WP_000115911.1, WP_000153502.1, WP_001075685.1, WP_000183974.1, 1005566.3.3468_45.peg, 1005566.3.4539_44.peg, BE42_RS13075, BE42_RS09360, BE42_RS06875, BE42_RS06885, BE42_RS06880, BE42_RS08065, WP_000943566.1, BE42_RS19870, BE42_RS07785, WP_024165695.1, WP_001031711.1, BE42_RS05045, BE42_RS06415, BE42_RS06420, WP_000765828.1, BE42_RS06135, WP_001350452.1, BE42_RS19865